A KEGG organism pathway
Organism: Bacillus sp. E25 (Prokaryotes > Bacteria > Bacilli > Bacillus)
Projected from a reference pathway through KEGG orthologs, so not all of it need apply to this organism.

Reaction sequence 1 (genes listed for only part of it):
Step 1: GTP => Formamidopyrimidine nucleoside triphosphate. GTP + H2O <=> Formamidopyrimidine nucleoside triphosphate (R00428, EC 3.5.4.16). Catalysed by GTP cyclohydrolase IA: folE (DPQ26_07960).
Step 2: Formamidopyrimidine nucleoside triphosphate => 2,5-Diaminopyrimidine nucleoside triphosphate. Formamidopyrimidine nucleoside triphosphate + H2O <=> 2,5-Diaminopyrimidine nucleoside triphosphate + Formate (R05046, EC 3.5.4.16). Catalysed by GTP cyclohydrolase IA: folE.
Step 3: 2,5-Diaminopyrimidine nucleoside triphosphate <=> 2,5-Diamino-6-(5'-triphosphoryl-3',4'-trihydroxy-2'-oxopentyl)-amino-4-oxopyrimidine (R05048, EC 3.5.4.16). Catalysed by GTP cyclohydrolase IA: folE.
Step 4: 2,5-Diamino-6-(5'-triphosphoryl-3',4'-trihydroxy-2'-oxopentyl)-amino-4-oxopyrimidine => 7,8-Dihydroneopterin 3'-triphosphate. 7,8-Dihydroneopterin 3'-triphosphate + H2O <=> 2,5-Diamino-6-(5'-triphosphoryl-3',4'-trihydroxy-2'-oxopentyl)-amino-4-oxopyrimidine (R04639, EC 3.5.4.16). Catalysed by GTP cyclohydrolase IA: folE.
Step 5: 7,8-Dihydroneopterin 3'-triphosphate => Dihydroneopterin phosphate. 7,8-Dihydroneopterin 3'-triphosphate + H2O <=> Dihydroneopterin phosphate + Diphosphate (R04638, EC 3.6.1.67). Catalysed by dihydroneopterin triphosphate diphosphatase: DPQ26_14980.
Step 6: Dihydroneopterin phosphate => 7,8-Dihydroneopterin. Reaction R04621. No gene is listed for this step.
- Alternative to steps 5-6: 7,8-Dihydroneopterin 3'-triphosphate => 7,8-Dihydroneopterin. 7,8-Dihydroneopterin 3'-triphosphate + 3 H2O <=> 7,8-Dihydroneopterin + 3 Orthophosphate (R04620, EC 3.1.3.1). Catalysed by alkaline phosphatase: DPQ26_16330, DPQ26_24665.
Step 7: 7,8-Dihydroneopterin => 6-(Hydroxymethyl)-7,8-dihydropterin. 7,8-Dihydroneopterin <=> Glycolaldehyde + 6-(Hydroxymethyl)-7,8-dihydropterin (R03504, EC 4.1.2.25). Catalysed by 7,8-dihydroneopterin aldolase/epimerase/oxygenase: folB (DPQ26_00485).
Step 8: 6-(Hydroxymethyl)-7,8-dihydropterin => 6-Hydroxymethyl-7,8-dihydropterin diphosphate. ATP + 6-(Hydroxymethyl)-7,8-dihydropterin <=> AMP + 6-Hydroxymethyl-7,8-dihydropterin diphosphate (R03503, EC 2.7.6.3). Catalysed by 2-amino-4-hydroxy-6-hydroxymethyldihydropteridine diphosphokinase: folK (DPQ26_00490).
Step 9: From the product of step 7: 6-(Hydroxymethyl)-7,8-dihydropterin => Dihydropteroate. 6-(Hydroxymethyl)-7,8-dihydropterin + 4-Aminobenzoate <=> Dihydropteroate + H2O (R03066, EC 2.5.1.15). Catalysed by dihydropteroate synthase: folP (DPQ26_00480).
Step 10: From the product of step 8: 6-Hydroxymethyl-7,8-dihydropterin diphosphate => Dihydropteroate. 6-Hydroxymethyl-7,8-dihydropterin diphosphate + 4-Aminobenzoate <=> Diphosphate + Dihydropteroate (R03067, EC 2.5.1.15). Catalysed by dihydropteroate synthase: folP.
Step 11: Dihydropteroate => Dihydrofolate. ATP + Dihydropteroate + L-Glutamate <=> ADP + Orthophosphate + Dihydrofolate (R02237, EC 6.3.2.12, 6.3.2.17). Catalysed by dihydrofolate synthase / folylpolyglutamate synthase: DPQ26_25220.
Step 12: Dihydrofolate <=> Tetrahydrofolate. Tetrahydrofolate + NAD+ <=> Dihydrofolate + NADH + H+ (R00936, EC 1.5.1.3). Catalysed by dihydrofolate reductase: DPQ26_11125. Alternatively: Tetrahydrofolate + NADP+ <=> Dihydrofolate + NADPH + H+ (R00939, EC 1.5.1.3). Catalysed by dihydrofolate reductase: DPQ26_11125.

Reaction sequence 2:
Step 1: GTP => Formamidopyrimidine nucleoside triphosphate. Reaction R00428 (folE), as in step 1 of reaction sequence 1.
Step 2: Formamidopyrimidine nucleoside triphosphate => 2,5-Diaminopyrimidine nucleoside triphosphate. Reaction R05046 (folE), as in step 2 of reaction sequence 1.
Step 3: 2,5-Diaminopyrimidine nucleoside triphosphate => 2,5-Diamino-6-(5'-triphosphoryl-3',4'-trihydroxy-2'-oxopentyl)-amino-4-oxopyrimidine. Reaction R05048 (folE), as in step 3 of reaction sequence 1.
Step 4: 2,5-Diamino-6-(5'-triphosphoryl-3',4'-trihydroxy-2'-oxopentyl)-amino-4-oxopyrimidine => 7,8-Dihydroneopterin 3'-triphosphate. Reaction R04639 (folE), as in step 4 of reaction sequence 1.
Step 5: 7,8-Dihydroneopterin 3'-triphosphate => 6-Carboxy-5,6,7,8-tetrahydropterin. 7,8-Dihydroneopterin 3'-triphosphate + H2O <=> 6-Carboxy-5,6,7,8-tetrahydropterin + Acetaldehyde + Triphosphate (R09959, EC 4.1.2.50). Catalysed by 6-pyruvoyltetrahydropterin/6-carboxytetrahydropterin synthase: queD (DPQ26_07155).
Step 6: 6-Carboxy-5,6,7,8-tetrahydropterin => 7-Carboxy-7-carbaguanine. 6-Carboxy-5,6,7,8-tetrahydropterin <=> 7-Carboxy-7-carbaguanine + Ammonia (R10002, EC 4.3.99.3). Catalysed by 7-carboxy-7-deazaguanine synthase: queE (DPQ26_07160).
Step 7: 7-Carboxy-7-carbaguanine => 7-Cyano-7-carbaguanine. 2 ATP + Ammonia + 7-Carboxy-7-carbaguanine <=> 2 AMP + 2 Diphosphate + 7-Cyano-7-carbaguanine (R09978, EC 6.3.4.20). Catalysed by 7-cyano-7-deazaguanine synthase: queC (DPQ26_07150).
Step 8: 7-Cyano-7-carbaguanine => 7-Aminomethyl-7-carbaguanine. 7-Aminomethyl-7-carbaguanine + 2 NADP+ <=> 7-Cyano-7-carbaguanine + 2 NADPH + 2 H+ (R07605, EC 1.7.1.13). Catalysed by 7-cyano-7-deazaguanine reductase: queF (DPQ26_07165).

Reaction sequence 3:
Step 1: GTP => (8S)-3',8-Cyclo-7,8-dihydroguanosine 5'-triphosphate. GTP + S-Adenosyl-L-methionine + Reduced acceptor <=> (8S)-3',8-Cyclo-7,8-dihydroguanosine 5'-triphosphate + 5'-Deoxyadenosine + L-Methionine + Acceptor (R09394, EC 4.1.99.22). Catalysed by GTP 3',8-cyclase: moaA (DPQ26_10785), moaA (DPQ26_20670), moaA (DPQ26_26545).
Step 2: (8S)-3',8-Cyclo-7,8-dihydroguanosine 5'-triphosphate => Precursor Z. (8S)-3',8-Cyclo-7,8-dihydroguanosine 5'-triphosphate + H2O <=> Precursor Z + Diphosphate (R11372, EC 4.6.1.17). Catalysed by cyclic pyranopterin monophosphate synthase: moaC (DPQ26_26535).
Step 3: Precursor Z => Molybdopterin. Precursor Z + 2 Thiocarboxy-[sulfur-carrier protein] <=> Molybdopterin + 2 Sulfur-carrier protein (R09395, EC 2.8.1.12). Catalysed by molybdopterin synthase catalytic subunit: DPQ26_10800, DPQ26_20650, DPQ26_26520.
Step 4: Molybdopterin => Adenylated molybdopterin. ATP + Molybdopterin <=> Diphosphate + Adenylated molybdopterin (R09726, EC 2.7.7.75). Catalysed by molybdopterin adenylyltransferase: DPQ26_26730.
Step 5: Adenylated molybdopterin => Molybdoenzyme molybdenum cofactor. Adenylated molybdopterin + Molybdate <=> Molybdoenzyme molybdenum cofactor + AMP + H2O (R09735, EC 2.10.1.1). Catalysed by molybdopterin molybdotransferase: DPQ26_10795, DPQ26_20655, DPQ26_26530.

Further reactions:
- GTP => 2,5-Diamino-6-(5-phospho-D-ribosylamino)pyrimidin-4(3H)-one. GTP + 4 H2O <=> Formate + 2,5-Diamino-6-(5-phospho-D-ribosylamino)pyrimidin-4(3H)-one + 2 Orthophosphate (R00425, EC 3.5.4.25). Catalysed by 3,4-dihydroxy 2-butanone 4-phosphate synthase / GTP cyclohydrolase II: DPQ26_23485.
- 7,8-Dihydroneopterin 3'-triphosphate => 6-Pyruvoyltetrahydropterin. 7,8-Dihydroneopterin 3'-triphosphate <=> 6-Pyruvoyltetrahydropterin + Triphosphate (R04286, EC 4.2.3.12). Catalysed by 6-pyruvoyltetrahydropterin/6-carboxytetrahydropterin synthase: queD.
- 7,8-Dihydroneopterin => 7,8-Dihydroxanthopterin. 7,8-Dihydroneopterin + Oxygen <=> 7,8-Dihydroxanthopterin + Formate + Glycolaldehyde (R11037, EC 1.13.11.81). Catalysed by 7,8-dihydroneopterin aldolase/epimerase/oxygenase: folB.
- 7,8-Dihydroneopterin <=> 7,8-Dihydromonapterin (R11073, EC 5.1.99.8). Catalysed by 7,8-dihydroneopterin aldolase/epimerase/oxygenase: folB.
- Dihydrofolate <=> Folate. Dihydrofolate + NAD+ <=> Folate + NADH + H+ (R02235, EC 1.5.1.3). Catalysed by dihydrofolate reductase: DPQ26_11125.
- Folate => Tetrahydrofolate. Tetrahydrofolate + 2 NAD+ <=> Folate + 2 NADH + 2 H+ (R00937, EC 1.5.1.3). Catalysed by dihydrofolate reductase: DPQ26_11125.
- Tetrahydrofolate <=> THF-L-glutamate. ATP + Tetrahydrofolate + L-Glutamate <=> ADP + Orthophosphate + THF-L-glutamate (R00942, EC 6.3.2.17). Catalysed by dihydrofolate synthase / folylpolyglutamate synthase: DPQ26_25220.
- Folate => Tetrahydrofolate. Tetrahydrofolate + 2 NADP+ <=> Folate + 2 NADPH + 2 H+ (R00940, EC 1.5.1.3). Catalysed by dihydrofolate reductase: DPQ26_11125.
- Dihydrofolate <=> Folate. Dihydrofolate + NADP+ <=> Folate + NADPH + H+ (R02236, EC 1.5.1.3). Catalysed by dihydrofolate reductase: DPQ26_11125.
- Tetrahydrobiopterin => 4a-Hydroxytetrahydrobiopterin. L-Phenylalanine + Tetrahydrobiopterin + Oxygen <=> L-Tyrosine + 4a-Hydroxytetrahydrobiopterin (R07211, EC 1.14.16.1). Catalysed by phenylalanine-4-hydroxylase: DPQ26_24715.
- 4a-Hydroxytetrahydrobiopterin => Dihydrobiopterin. 4a-Hydroxytetrahydrobiopterin <=> Dihydrobiopterin + H2O (R04734, EC 4.2.1.96). Catalysed by 4a-hydroxytetrahydrobiopterin dehydratase: DPQ26_24720.
- 7,8-Dihydrobiopterin => Tetrahydrobiopterin. Tetrahydrobiopterin + NADP+ <=> 7,8-Dihydrobiopterin + NADPH + H+ (R11765, EC 1.5.1.3). Catalysed by dihydrofolate reductase: DPQ26_11125.
- Molybdoenzyme molybdenum cofactor => Guanylyl molybdenum cofactor. Molybdoenzyme molybdenum cofactor + GTP <=> Guanylyl molybdenum cofactor + Diphosphate (R11581, EC 2.7.7.77). Catalysed by molybdenum cofactor guanylyltransferase: DPQ26_26725.
- 4-Amino-4-deoxychorismate => 4-Aminobenzoate. 4-Amino-4-deoxychorismate <=> 4-Aminobenzoate + Pyruvate (R05553, EC 4.1.3.38). Catalysed by 4-amino-4-deoxychorismate lyase: DPQ26_00475.
- Chorismate => 4-Amino-4-deoxychorismate. Chorismate + 2 L-Glutamine + H2O <=> 4-Amino-4-deoxychorismate + 2 L-Glutamate + Ammonia (R12939, EC 2.6.1.123). Catalysed by 4-amino-4-deoxychorismate synthase (2-amino-4-deoxychorismate-forming) component II: DPQ26_00470; 4-amino-4-deoxychorismate synthase (2-amino-4-deoxychorismate-forming) component I: pabB (DPQ26_00465).
- THF-polyglutamate <=> THF-polyglutamate. ATP + THF-polyglutamate(n) + L-Glutamate <=> ADP + Orthophosphate + THF-polyglutamate(n+1) (R04241, EC 6.3.2.17). Catalysed by dihydrofolate synthase / folylpolyglutamate synthase: DPQ26_25220.

This pathway is Folate biosynthesis - Bacillus sp. E25.
KEGG pathway baez00790
Class: Metabolism > Metabolism of cofactors and vitamins

Modules complete in this genome:
- Tetrahydrofolate biosynthesis, GTP => THF (M00126)
- Molybdenum cofactor biosynthesis, GTP => molybdenum cofactor (M00880)
- PreQ1 biosynthesis, GTP => 7-Aminomethyl-7-deazaguanine (M00988)
